yeast5_AC (Don86/mlardelli-zfin): genome-scale metabolic model of Saccharomyces cerevisiae S288C
File yeast5_AC.xml in the GitHub repository Don86/mlardelli-zfin.

The model has 2061 reactions, 2667 metabolites and 895 genes. Metabolites by compartment: c_03 1036, c_11 422, c_04 229, c_06 184, c_01 169, c_02 154, c_09 106, c_15 97, c_07 80, c_13 75, c_10 43, c_17 38, c_16 18, c_05 8, c_14 4, c_08 4.
The model file names no subsystems; reactions are grouped by the subsystem or pathway that their identifiers have in BiGG, VMH, KEGG or MetaCyc, so a group may be only a fragment of its pathway.

Subsystems (reactions, genes):
- Reactions with no subsystem: 1348, 679
- Transport: 544, 233
- Exchange and demand reactions: 169, 0

Biomass reaction biomass pseudoreaction: 1.14 (1->3)-beta-D-glucan + 0.051 AMP + 59.3 ATP + 0.05 CMP + 0.00359 dAMP + 0.00243 dCMP + 0.00243 dGMP + 0.00359 dTMP + 0.519 glycogen + 0.051 GMP + 59.3 H2O + 0.357 L-alanine + 0.136 L-arginine + 0.172 L-asparagine + 0.172 L-aspartate + 0.0429 L-cysteine + 0.268 L-glutamate + 0.268 L-glutamine + 0.325 L-glycine + 0.075 L-histidine + 0.172 L-isoleucine + 0.25 L-leucine + 0.239 L-lysine + 0.05 L-methionine + 0.114 L-phenylalanine + 0.129 L-proline + 0.254 L-serine + 0.197 L-threonine + 0.028 L-tryptophan + 0.0965 L-tyrosine + 0.257 L-valine + lipid + 0.821 mannan + 0.0009 riboflavin + 0.02 sulphate + 0.0234 trehalose + 0.067 UMP => 59.3 ADP + biomass + 58.7 H+ + 59.3 phosphate